# Cardiolipin Biosynthesis CL(16:1(9Z)/20:2(11Z,14Z)/18:4(6Z,9Z,12Z,15Z)/22:6(4Z,7Z,10Z,13Z,16Z,19Z)) (SMP0210677)

Organism: Homo sapiens
Category: Metabolite Pathway / Metabolic

## Reactions among these elements
1. Dihydroxyacetone phosphate + NADH => Glycerol 3-phosphate + NAD; catalyst: Glycerol-3-phosphate dehydrogenase [NAD(+)], cytoplasmic (GPD1)
2. LysoPA(16:1(9Z)/0:0) + Eicosadienoyl-CoA => Coenzyme A + PA(16:1(9Z)/20:2(11Z,14Z)); catalyst: 1-Acyl-sn-glycerol-3-phosphate acyltransferase epsilon

## Proteins
Glycerol-3-phosphate dehydrogenase [NAD(+)], cytoplasmic (GPD1, P21695); 1-Acyl-sn-glycerol-3-phosphate acyltransferase epsilon (AGPAT5, Q9NUQ2); Phosphatidate cytidylyltransferase 2 (CDS2, O95674); CDP-diacylglycerol--glycerol-3-phosphate 3-phosphatidyltransferase, mitochondrial (PGS1, Q32NB8); Phosphatidylglycerophosphatase and protein-tyrosine phosphatase 1 (PTPMT1, Q8WUK0); Cardiolipin synthase (CRLS1, Q9UJA2); Glycerol-3-phosphate acyltransferase

## Genes in the diagram
GPAM

## Metabolites
Coenzyme A; Cytidine monophosphate; Cytidine triphosphate; Dihydroxyacetone phosphate; Eicosadienoyl-CoA; Glycerol 3-phosphate; Hydrogen Ion; LysoPA(16:1(9Z)/0:0); NAD; NADH; PA(16:1(9Z)/20:2(11Z,14Z)); PG(16:0/16:0); Phosphate; Pyrophosphate; Water

## Summary
Cardiolipin (CL) is an important component of the inner mitochondrial membrane where it constitutes about 20% of the total lipid composition. It is essential for the optimal function of numerous enzymes that are involved in mitochondrial energy metabolism (Wikipedia). Cardiolipin biosynthesis occurs mainly in the mitochondria, but there also exists an alternative synthesis route for CDP-diacylglycerol that takes place in the endoplasmic reticulum. This second route may supplement this pathway. All membrane-localized enzymes are coloured dark green in the image. First, dihydroxyacetone phosphate (or glycerone phosphate) from glycolysis is used by the cytosolic enzyme glycerol-3-phosphate dehydrogenase [NAD(+)] to synthesize sn-glycerol 3-phosphate. Second, the mitochondrial outer membrane enzyme glycerol-3-phosphate acyltransferase esterifies an acyl-group to the sn-1 position of sn-glycerol 3-phosphate to form 1-acyl-sn-glycerol 3-phosphate (lysophosphatidic acid or LPA). Third, the enzyme 1-acyl-sn-glycerol-3-phosphate acyltransferase converts LPA into phosphatidic acid (PA or 1,2-diacyl-sn-glycerol 3-phosphate) by esterifying an acyl-group to the sn-2 position of the glycerol backbone. PA is then transferred to the inner mitochondrial membrane to continue cardiolipin synthesis. Fourth, magnesium-dependent phosphatidate cytidylyltransferase catalyzes the conversion of PA into CDP-diacylglycerol. Fifth, CDP-diacylglycerol--glycerol-3-phosphate 3-phosphatidyltransferase synthesizes phosphatidylglycerophosphate (PGP). Sixth, phosphatidylglycerophosphatase and protein-tyrosine phosphatase dephosphorylates PGP to form phosphatidylglycerol (PG). Last, cardiolipin synthase catalyzes the synthesis of cardiolipin by transferring a phosphatidyl group from a second CDP-diacylglycerol to PG. It requires a divalent metal cation cofactor.

## References
PMID 16678169, PMID 21173190, PMID 22409430, PMID 18238778, PMID 24549054, PMID 7772607, PMID 14702039, PMID 17974005